AGORA2 Sarcina nov ERR1022316: Plant polysaccharide degradation
Organism: Sarcina nov ERR1022316
5 reactions and 7 genes.

1. arabinotriose arabinosidase, EC 3.2.1.55
   Arabinotriose + 2 Water -> 3 L-arabinose  (extracellular space)
   Genes: ERR1022316.contigs.RAST.CDS.652
   MetaNetX MNXR80461

2. a-galactosidase (stachyose), EC 3.2.1.22
   Water + Stachyose <-> D-Galactose + Raffinose  (cytosol)
   Genes: ERR1022316.contigs.RAST.CDS.1202 or ERR1022316.contigs.RAST.CDS.3118 or ERR1022316.contigs.RAST.CDS.1659
   MetaNetX MNXR35877

3. Raffinose galactohydrolase, EC 3.2.1.22
   Water + Raffinose -> D-Galactose + Sucrose  (cytosol)
   Genes: ERR1022316.contigs.RAST.CDS.3118 or ERR1022316.contigs.RAST.CDS.1202 or ERR1022316.contigs.RAST.CDS.1659
   MetaNetX MNXR32322

4. raffinose hydrolyzing enzyme, EC 3.2.1.26
   Water + Raffinose -> D-Fructose + Melibiose  (cytosol)
   Genes: ERR1022316.contigs.RAST.CDS.3058 or ERR1022316.contigs.RAST.CDS.111 or ERR1022316.contigs.RAST.CDS.3066
   MetaNetX MNXR84097

5. a-galactosidase (melibiose), EC 3.2.1.22
   Water + Melibiose -> D-Galactose + D-glucose  (cytosol)
   Genes: ERR1022316.contigs.RAST.CDS.1202 or ERR1022316.contigs.RAST.CDS.3118 or ERR1022316.contigs.RAST.CDS.1659
   MetaNetX MNXR93706

Genes: ERR1022316.contigs.RAST.CDS.652, ERR1022316.contigs.RAST.CDS.1202, ERR1022316.contigs.RAST.CDS.3118, ERR1022316.contigs.RAST.CDS.1659, ERR1022316.contigs.RAST.CDS.3058, ERR1022316.contigs.RAST.CDS.111, ERR1022316.contigs.RAST.CDS.3066